# Cardiolipin Biosynthesis CL(12:0/i-13:0/a-15:0/23:0) (SMP0193311)

Organism: Homo sapiens
Category: Metabolite Pathway / Metabolic

## Description
Cardiolipin (CL) is an important component of the inner mitochondrial membrane where it constitutes about 20% of the total lipid composition. It is essential for the optimal function of numerous enzymes that are involved in mitochondrial energy metabolism (Wikipedia). Cardiolipin biosynthesis occurs mainly in the mitochondria, but there also exists an alternative synthesis route for CDP-diacylglycerol that takes place in the endoplasmic reticulum. This second route may supplement this pathway. All membrane-localized enzymes are coloured dark green in the image. First, dihydroxyacetone phosphate (or glycerone phosphate) from glycolysis is used by the cytosolic enzyme glycerol-3-phosphate dehydrogenase [NAD(+)] to synthesize sn-glycerol 3-phosphate. Second, the mitochondrial outer membrane enzyme glycerol-3-phosphate acyltransferase esterifies an acyl-group to the sn-1 position of sn-glycerol 3-phosphate to form 1-acyl-sn-glycerol 3-phosphate (lysophosphatidic acid or LPA). Third, the enzyme 1-acyl-sn-glycerol-3-phosphate acyltransferase converts LPA into phosphatidic acid (PA or 1,2-diacyl-sn-glycerol 3-phosphate) by esterifying an acyl-group to the sn-2 position of the glycerol backbone. PA is then transferred to the inner mitochondrial membrane to continue cardiolipin synthesis. Fourth, magnesium-dependent phosphatidate cytidylyltransferase catalyzes the conversion of PA into CDP-diacylglycerol. Fifth, CDP-diacylglycerol--glycerol-3-phosphate 3-phosphatidyltransferase synthesizes phosphatidylglycerophosphate (PGP). Sixth, phosphatidylglycerophosphatase and protein-tyrosine phosphatase dephosphorylates PGP to form phosphatidylglycerol (PG). Last, cardiolipin synthase catalyzes the synthesis of cardiolipin by transferring a phosphatidyl group from a second CDP-diacylglycerol to PG. It requires a divalent metal cation cofactor.

## Reactions among these elements
1. Dihydroxyacetone phosphate + NADH => Glycerol 3-phosphate + NAD; catalyst: Glycerol-3-phosphate dehydrogenase [NAD(+)], cytoplasmic (GPD1)
2. Lauroyl-CoA + Glycerol 3-phosphate => Coenzyme A + LysoPA(12:0/0:0); catalyst: Glycerol-3-phosphate acyltransferase (GPAM), glycerol-3-phosphate acyltransferase

## Proteins
Glycerol-3-phosphate dehydrogenase [NAD(+)], cytoplasmic (GPD1, P21695); 1-Acyl-sn-glycerol-3-phosphate acyltransferase epsilon (AGPAT5, Q9NUQ2); Phosphatidate cytidylyltransferase 2 (CDS2, O95674); CDP-diacylglycerol--glycerol-3-phosphate 3-phosphatidyltransferase, mitochondrial (PGS1, Q32NB8); Phosphatidylglycerophosphatase and protein-tyrosine phosphatase 1 (PTPMT1, Q8WUK0); Cardiolipin synthase (CRLS1, Q9UJA2); Glycerol-3-phosphate acyltransferase

## Genes in the diagram
GPAM

## Metabolites
Coenzyme A; Cytidine monophosphate; Cytidine triphosphate; Dihydroxyacetone phosphate; Glycerol 3-phosphate; Hydrogen Ion; Isotridecanoyl-CoA; Lauroyl-CoA; LysoPA(12:0/0:0); NAD; NADH; PG(16:0/16:0); Phosphate; Pyrophosphate; Water

## References
PMID 16678169, PMID 21173190, PMID 22409430, PMID 18238778, PMID 16460752, PMID 24549054, PMID 7772607, PMID 14702039, PMID 17974005